Peptide metabolism in Escherichia coli O104 H4 str 2011C 3493
Subsystem of AGORA2 Escherichia coli O104 H4 str 2011C 3493, a genome-scale metabolic model of Escherichia coli O104 H4 str 2011C 3493, version 2.01. It holds 18 reactions and 9 genes.

reaction | equation | compartment | EC | gene rule | PMID
ALAASP1c: Hydrolysis of L-alanyl-L-aspartate | L-alanyl-L-aspartate + H2O <=> L-alanine + L-aspartate | cytosol | 3.4.11.23 | (YP_006780810.1 or O3K_20730) or O3K_22340 or O3K_07445 or O3K_16680 or O3K_20280 or O3K_17205 or O3K_06800 or (O3K_21885 or O3K_17205) | -
ALAGLN1c: Hydrolysis of L-alanyl-L-glutamine | L-alanyl-L-glutamine + H2O <=> L-alanine + L-glutamine | cytosol | 3.4.11.23 | (YP_006780810.1 or O3K_20730) or O3K_22340 or O3K_07445 or O3K_16680 or O3K_20280 or O3K_17205 or O3K_06800 or (O3K_21885 or O3K_17205) | -
ALAGLU1c: Hydrolysis of L-alanyl-L-glutamate | L-alanyl-L-glutamate + H2O <=> L-alanine + L-glutamate | cytosol | 3.4.11.23 | (YP_006780810.1 or O3K_20730) or O3K_22340 or O3K_07445 or O3K_16680 or O3K_20280 or O3K_17205 or O3K_06800 or (O3K_17205 or O3K_21885) | -
ALAGLY1c: Hydrolysis of L-alanylglycine | L-alanylglycine + H2O <=> L-alanine + Glycine | cytosol | 3.4.11.23 | (YP_006780810.1 or O3K_20730) or O3K_22340 or O3K_07445 or O3K_16680 or O3K_20280 or O3K_17205 or O3K_06800 or (O3K_17205 or O3K_21885) | -
ALAHIS1c: Hydrolysis of L-alanyl-L-histidine | L-alanyl-L-histidine + H2O <=> L-alanine + L-histidine | cytosol | 3.4.11.23 | (O3K_20730 or YP_006780810.1) or O3K_22340 or O3K_07445 or O3K_16680 or O3K_20280 or O3K_17205 or O3K_06800 or (O3K_17205 or O3K_21885) | -
ALALEU1c: Hydrolysis of L-alanyl-L-leucine | L-alanyl-L-leucine + H2O <=> L-alanine + L-leucine | cytosol | 3.4.11.23 | (O3K_20730 or YP_006780810.1) or O3K_22340 or O3K_07445 or O3K_16680 or O3K_20280 or O3K_17205 or O3K_06800 or (O3K_21885 or O3K_17205) | -
ALATHR1c: Hydrolysis of L-alanyl-L-threonine | L-alanyl-L-threonine + H2O <=> L-alanine + L-threonine | cytosol | 3.4.11.23 | (O3K_20730 or YP_006780810.1) or O3K_22340 or O3K_07445 or O3K_16680 or O3K_20280 or O3K_17205 or O3K_06800 or (O3K_21885 or O3K_17205) | -
METALA1c: Hydrolysis of L-methionyl-L-alanine | H2O + L-methionyl-L-alanine <=> L-alanine + L-methionine | cytosol | 3.4.11.23 | (YP_006780810.1 or O3K_20730) or O3K_22340 or O3K_07445 or O3K_16680 or O3K_20280 or O3K_17205 or O3K_06800 or (O3K_17205 or O3K_21885) | -
GLYMET1c: Hydrolysis of Glycyl-L-methionine | Glycyl-L-methionine + H2O <=> Glycine + L-methionine | cytosol | 3.4.11.23 | (YP_006780810.1 or O3K_20730) or O3K_22340 or O3K_07445 or O3K_16680 or O3K_20280 or O3K_17205 or O3K_06800 or (O3K_21885 or O3K_17205) | -
GLYASN1c: Hydrolysis of Glycyl-L-asparagine | Glycyl-L-asparagine + H2O <=> L-asparagine + Glycine | cytosol | 3.4.11.23 | (O3K_20730 or YP_006780810.1) or O3K_22340 or O3K_07445 or O3K_16680 or O3K_20280 or O3K_17205 or O3K_06800 or (O3K_21885 or O3K_17205) | -
GLYASP1c: Hydrolysis of Glycyl-L-aspartate | Glycyl-L-aspartate + H2O <=> L-aspartate + Glycine | cytosol | 3.4.11.23 | (O3K_20730 or YP_006780810.1) or O3K_22340 or O3K_07445 or O3K_16680 or O3K_20280 or O3K_17205 or O3K_06800 or (O3K_21885 or O3K_17205) | -
GLYGLN1c: Hydrolysis of Glycyl-L-glutamine | Glycyl-L-glutamine + H2O <=> L-glutamine + Glycine | cytosol | 3.4.11.23 | (YP_006780810.1 or O3K_20730) or O3K_22340 or O3K_07445 or O3K_16680 or O3K_20280 or O3K_17205 or O3K_06800 or (O3K_21885 or O3K_17205) | -
GLYGLU1c: Hydrolysis of Glycyl-L-glutamate | Glycyl-L-glutamate + H2O <=> L-glutamate + Glycine | cytosol | 3.4.11.23 | (O3K_20730 or YP_006780810.1) or O3K_22340 or O3K_07445 or O3K_16680 or O3K_20280 or O3K_17205 or O3K_06800 or (O3K_17205 or O3K_21885) | -
GLYLEUHYDROc: Hydrolysis of Glycylleucine | Glycylleucine + H2O <=> Glycine + L-leucine | cytosol | 3.4.11.2 | (O3K_20730 or YP_006780810.1) or O3K_22340 or O3K_07445 or O3K_16680 or O3K_20280 or O3K_17205 or O3K_06800 or (O3K_17205 or O3K_21885) | -
GLYPHEHYc: Hydrolysis of Glycylphenylalanine | Glycylphenylalanine + H2O <=> Glycine + L-phenylalanine | cytosol | 3.4.11.2 | (YP_006780810.1 or O3K_20730) or O3K_22340 or O3K_07445 or O3K_16680 or O3K_20280 or O3K_17205 or O3K_06800 or (O3K_21885 or O3K_17205) | -
GLYPROPRO1c: Hydrolysis of Prolylglycine | Glycylproline + H2O <=> Glycine + L-proline | cytosol | 3.4.13.18 | (O3K_20730 or YP_006780810.1) or O3K_22340 or O3K_07445 or O3K_16680 or O3K_20280 or O3K_17205 or O3K_06800 or (O3K_21885 or O3K_17205) | -
GLYTYR1c: Hydrolysis of Glycyl-L-tyrosine | Glycyl-L-tyrosine + H2O <=> Glycine + L-tyrosine | cytosol | 3.4.11.23 | (YP_006780810.1 or O3K_20730) or O3K_22340 or O3K_07445 or O3K_16680 or O3K_20280 or O3K_17205 or O3K_06800 or (O3K_21885 or O3K_17205) | -
AMPTASEGC: Gly-Cys aminopeptidase | Gly-Cys + H2O => L-cysteine + Glycine | cytosol | - | (YP_006780810.1 or O3K_20730) or O3K_22340 or O3K_07445 or O3K_16680 or O3K_20280 or O3K_17205 or O3K_06800 or (O3K_21885 or O3K_17205) | -

Genes: YP_006780810.1, O3K_20730, O3K_22340, O3K_07445, O3K_16680, O3K_20280, O3K_17205, O3K_06800, O3K_21885